Methylglyoxal Metabolism in Massilibacterium senegalense mt8
Subsystem of EMBL GEMs Massilibacterium senegalense mt8, a genome-scale metabolic model of Massilibacterium senegalense mt8. It holds 3 reactions and 5 genes.
The model file names no subsystems; reactions are grouped by the subsystem or pathway that their identifiers have in BiGG, VMH, KEGG or MetaCyc, so a group may be only a fragment of its pathway.

1. Hydroxyacylglutathione hydrolase (GLYOX), EC 3.1.2.6
   H2O + (R)-S-Lactoylglutathione -> Reduced glutathione + H+ + D-Lactate  (cytosol)
   Genes: WP_062198594.1 or WP_062199173.1 or WP_062199408.1

2. Methylglyoxal synthase (MGSA), EC 4.2.3.3
   Dihydroxyacetone phosphate -> Methylglyoxal + Phosphate  (cytosol)
   Genes: WP_062197159.1 or WP_062198227.1 (can also be spontaneous)

3. L-Lactaldehyde:NADP+ 1-oxidoreductase (LALDO3), EC 1.2.1.49
   H+ + Methylglyoxal + NADPH -> L-Lactaldehyde + NADP+  (cytosol)